One subsystem of AGORA2 Lactobacillus paracasei subsp paracasei Lpp225, a genome-scale metabolic model of Lactobacillus paracasei subsp paracasei Lpp225, version 2.01: 4 reactions and 8 genes.
Reactions are grouped by the subsystem they have in other AGORA2 strains.

1. Retinol Dehydrogenase (All-Trans), EC 1.1.1.1, 1.1.1.105
   NAD+ + All-trans-Retinol <-> H+ + NADH + All-trans-Retinal  (cytoplasm)
   Genes: LPP225_RS02000 or LPP225_RS05895 or WP_003574031.1 or LPP225_RS09200
   Rhea 21287; KEGG R02124; MetaNetX MNXR103439

2. Retinol Isomerase (11-Cis), EC 5.2.1.7
   All-trans-Retinol <-> 11-cis-retinol  (cytoplasm)
   Genes: WP_003564269.1 or WP_016371027.1
   MetaNetX MNXR104002

3. Long-Chain-Alcohol O-Fatty-Acyltransferase, EC 2.3.1.75, 2.3.1.76, 2.3.1.135
   Palmitoyl-CoA (n-C16:0CoA) + 11-cis-retinol <-> 11-Cis-Retinyl-Palmitate + CoA  (cytoplasm)
   Genes: WP_003574311.1 or LPP225_RS07260
   KEGG R08381

4. Acyl-CoA:retinol O-acyltransferase
   Acyl coenzyme A + All-trans-Retinol <-> Retinyl Ester + CoA + H+  (cytoplasm)
   Genes: WP_003574311.1 or LPP225_RS07260

Subsystem: Vitamin A metabolism